One subsystem of KBase model GCF_000056065.1, a genome-scale metabolic model of Lactobacillus delbrueckii subsp. bulgaricus ATCC 11842 = JCM 1002: 3 reactions and 3 genes.
The model file names no subsystems; reactions are grouped by the subsystem or pathway that their identifiers have in BiGG, VMH, KEGG or MetaCyc, so a group may be only a fragment of its pathway.

1. ATP:D-fructose-1-phosphate 6-phosphotransferase, EC 2.7.1.56
   ATP + D-fructose-1-phosphate ⇌ ADP + H+ + D-fructose-1,6-bisphosphate  (cytosol)
   Genes: LDB_RS08890

2. D-Fructose 1-phosphate D-glyceraldehyde-3-phosphate-lyase, EC 4.1.2.13
   D-fructose-1-phosphate ⇌ Glycerone-phosphate + D-Glyceraldehyde  (cytosol)
   Genes: LDB_RS06665

3. D-Mannose 6-phosphate 1,6-phosphomutase, EC 5.4.2.8
   D-mannose-6-phosphate ⇌ D-Mannose1-phosphate  (cytosol)
   Genes: LDB_RS07700

Genes: LDB_RS08890, LDB_RS06665, LDB_RS07700

Subsystem: Fructose and mannose metabolism